One subsystem of 521006.8 (emmamglass/Bacterial_Pathogens_GENRE_Database), a genome-scale metabolic model of Neisseria gonorrhoeae NCCP11945: 10 reactions and 6 genes.
The model file names no subsystems; reactions are grouped by the subsystem or pathway that their identifiers have in BiGG, VMH, KEGG or MetaCyc, so a group may be only a fragment of its pathway.
The model names genes by KEGG entries, such as ngk:NGK_1500. These are probably homologs, not this organism's own genes.

1. O-Phospho-4-hydroxy-L-threonine:2-oxoglutarate aminotransferase, EC 2.6.1.52
   4-(Phosphonooxy)-threonine + 2-Oxoglutarate ⇌ 2-Oxo-3-hydroxy-4-phosphobutanoate + L-Glutamate  (cytosol)
   Genes: ngk:NGK_1500

2. O-Phospho-4-hydroxy-L-threonine phospho-lyase (adding water), EC 4.2.3.1
   H2O + 4-(Phosphonooxy)-threonine → 4-Hydroxy-L-threonine + Phosphate  (cytosol)
   Genes: ngo:NGO0689

3. 1.4.3.5 (Plastidal)
   Pyridoxamine phosphate + H2O + O2 → NH3 + Pyridoxal phosphate + H2O2  (cytosol)
   Genes: ngo:NGO0658

4. Pyridoxine:oxygen oxidoreductase (deaminating), EC 1.1.3.12, 1.4.3.5
   Pyridoxol + O2 → Pyridoxal + H2O2  (cytosol)
   Genes: ngo:NGO0658

5. Pyridoxamine:oxygen oxidoreductase (deaminating), EC 1.4.3.5
   PM + H2O + O2 → NH3 + H2O2 + Pyridoxal  (cytosol)
   Genes: ngo:NGO0658

6. NAD-dependent threonine 4-phosphate dehydrogenase, EC 1.1.1.262
   NAD + 4-(Phosphonooxy)-threonine ⇌ 2-Amino-3-oxo-4-phosphonooxybutyrate + NADH + H+  (cytosol)
   Genes: ngk:NGK_2488

7. rxn05116
   H+ + 2-Amino-3-oxo-4-phosphonooxybutyrate → 3-Amino-2-oxopropyl phosphate + CO2  (cytosol)
   Genes: ngk:NGK_2488

8. pyridoxine 5'-phosphate synthase, EC 2.6.99.2
   3-Amino-2-oxopropyl phosphate + 1-deoxy-D-xylulose5-phosphate → 2 H2O + Phosphate + H+ + Pyridoxine phosphate  (cytosol)
   Genes: ngk:NGK_1790 or ctt:CtCNB1_0984

9. 1.4.3.5 (Plastidal)
   Pyridoxine phosphate + O2 → Pyridoxal phosphate + H2O2  (cytosol)
   Genes: ngo:NGO0658

10. Atp:Pyridoxine 5'-Phosphotransferase, EC 2.7.1.-, 2.7.1.35
   ATP + Pyridoxol ⇌ ADP + H+ + Pyridoxine phosphate  (cytosol)

Subsystem: Vitamin B6 metabolism